One subsystem of AGORA2 Leuconostoc mesenteroides ERR2221167, a genome-scale metabolic model of Leuconostoc mesenteroides ERR2221167, version 2.01: 47 reactions and 22 genes.
Reactions are grouped by the subsystem they have in other AGORA2 strains.

reaction | equation | compartment | EC | gene rule | PMID
CDP-glycerol polyglycerophosphate glycerophosphotransferase | N-Acetyl-beta-D-mannosaminyl-1,4-N-acetyl-D- glucosaminyldiphosphoundecaprenol + 45 CDPglycerol <=> 45 CMP + 45 H+ + Prenol-45n teichoic acid | cytoplasm | - | - | -
D-alanine-polyphosphoribitol ligase | 45 D-alanine + 45 ATP + Prenol-45n teichoic acid => 45 AMP + 45 H2O + 45 Diphosphate + Prenol-45n teichoic acid-alanine substituted | cytoplasm | - | ERR2221167.contigs.RAST.CDS.562 and ERR2221167.contigs.RAST.CDS.560 and ERR2221167.contigs.RAST.CDS.561 and ERR2221167.contigs.RAST.CDS.559 | -
Teichoic acid D-alanine substituted export | Peptidoglycan polymer (n-1 subunits) + Prenol-45n teichoic acid-alanine substituted <=> glycerol teichoic acid (n=45), linked, D-ala substituted + Undecaprenyl phosphate | cytoplasm | - | - | -
UDP-N-acetylglucosamine:undecaprenylphosphate N-acetylglucosamine -1-phosphate transferase | UDP-N-acetyl-alpha-D-glucosamine(2-) + Undecaprenyl phosphate => UMP + Undecaprenyl diphospho N-acetyl-glucosamine | cytoplasm | 2.7.8.33 | - | -
Minor teichoic acid synthesis (n=30) | H2O + 30 UDP-N-acetyl-D-galactosamine(2-) + 30 UDPglucose <=> minor teichoic acid (acetylgalactosamine glucose phosphate, n=30) + 30 UDP + 30 UMP | cytoplasm | - | - | -
phospho-N-acetylmuramoyl-pentapeptide-transferase (gamma-glutamate) | UDP-N-acetylmuramoyl-L-alanyl-gamma-D-glutamyl-L-lysyl-D-alanyl-D-alanine + Undecaprenyl phosphate => Undecaprenyl-diphospho-N-acetylmuramoyl-L-alanyl-gamma-D-glutamyl-L-lysyl-D-alanyl-D-alanine + UMP | cytoplasm | 2.7.8.13 | ERR2221167.contigs.RAST.CDS.768 | -
UDP-N-acetylglucosamine-N-acetylmuramyl-(pentapeptide)pyrophosphoryl-undecaprenol N-acetylglucosamine transferase | Undecaprenyl-diphospho-N-acetylmuramoyl-L-alanyl-gamma-D-glutamyl-L-lysyl-D-alanyl-D-alanine + UDP-N-acetyl-alpha-D-glucosamine(2-) => H+ + Undecaprenyl-diphospho-N-acetylmuramoyl-(N-acetylglucosamine)-L-alanyl-gamma-D-glutamyl-L-lysyl-D-alanyl-D-alanine + UDP | cytoplasm | 2.4.1.227 | ERR2221167.contigs.RAST.CDS.770 | -
glutamine synthetase (uaaGgla) | ATP + Ammonium + Undecaprenyl-diphospho-N-acetylmuramoyl-(N-acetylglucosamine)-L-alanyl-gamma-D-glutamyl-L-lysyl-D-alanyl-D-alanine => ADP + H+ + phosphate + Undecaprenyl-diphospho-N-acetylmuramoyl-(N-acetylglucosamine)-L-alanyl-D-isoglutaminyl-L-lysyl-D-alanyl-D-alanine | cytoplasm | 6.3.1.2 | ERR2221167.contigs.RAST.CDS.1647 | -
phospho-N-acetylmuramoyl-pentapeptide-transferase (meso-2,6-diaminopimelate) | Undecaprenyl phosphate + UDP-N-acetylmuramoyl-L-alanyl-D-glutamyl-meso-2,6-diaminopimeloyl-D-alanyl-D-alanine => Undecaprenyl-diphospho-N-acetylmuramoyl-L-alanyl-D-glutamyl-meso-2,6-diaminopimeloyl-D-alanyl-D-alanine + UMP | cytoplasm | 2.7.8.13 | ERR2221167.contigs.RAST.CDS.768 | -
UDP-N-acetylglucosamine-N-acetylmuramyl-(pentapeptide)pyrophosphoryl-undecaprenol N-acetylglucosamine transferase | UDP-N-acetyl-alpha-D-glucosamine(2-) + Undecaprenyl-diphospho-N-acetylmuramoyl-L-alanyl-D-glutamyl-meso-2,6-diaminopimeloyl-D-alanyl-D-alanine => H+ + Undecaprenyl-diphospho-N-acetylmuramoyl-(N-acetylglucosamine)-L-ala-D-glu-meso-2,6-diaminopimeloyl-D-ala-D-ala + UDP | cytoplasm | 2.4.1.227 | ERR2221167.contigs.RAST.CDS.770 | -
glutamine synthetase (uaagmda) | ATP + Ammonium + Undecaprenyl-diphospho-N-acetylmuramoyl-(N-acetylglucosamine)-L-ala-D-glu-meso-2,6-diaminopimeloyl-D-ala-D-ala => ADP + H+ + phosphate + Undecaprenyl-diphospho-N-acetylmuramoyl-(N-acetylglucosamine)-L-alanyl-D-glutaminyl-meso-2,6-diaminopimeloyl-D-alanyl-D-alanine | cytoplasm | 6.3.1.2 | ERR2221167.contigs.RAST.CDS.1647 | -
Peptidoglycan subunit synthesis | Peptidoglycan polymer (n-1 subunits) + H+ + Undecaprenyl-diphospho-N-acetylmuramoyl-(N-acetylglucosamine)-L-ala-D-glu-meso-2,6-diaminopimeloyl-D-ala-D-ala => Peptidoglycan polymer (n subunits) + CO2 + Undecaprenyl diphosphate | cytoplasm | - | ERR2221167.contigs.RAST.CDS.290 or ERR2221167.contigs.RAST.CDS.1582 | -
undecaprenyl-diphosphatase | H2O + Undecaprenyl diphosphate => H+ + phosphate + Undecaprenyl phosphate | cytoplasm | 3.6.1.27 | ERR2221167.contigs.RAST.CDS.860 | -
Teichoic acid glucose substituted export | Peptidoglycan polymer (n-1 subunits) + Prenol-45n teichoic acid-glucose substituted <=> glycerol teichoic acid (n=45), linked, glucose substituted + Undecaprenyl phosphate | cytoplasm | - | - | -
Teichoic acid unsubstituted export | Peptidoglycan polymer (n-1 subunits) + Prenol-45n teichoic acid <=> glycerol teichoic acid (n=45), linked, unsubstituted + Undecaprenyl phosphate | cytoplasm | - | - | -
Polyglycerol-phosphate alpha-glucosyltransferase | Prenol-45n teichoic acid + 45 UDPglucose <=> 45 H+ + Prenol-45n teichoic acid-glucose substituted + 45 UDP | cytoplasm | - | ERR2221167.contigs.RAST.CDS.1214 or ERR2221167.contigs.RAST.CDS.1213 or ERR2221167.contigs.RAST.CDS.452 | -
glucosamine-1-phosphate N-acetyltransferase | Acetyl-CoA + D-Glucosamine 1-phosphate => N-Acetyl-D-glucosamine 1-phosphate + CoA + H+ | cytoplasm | 2.3.1.157 | ERR2221167.contigs.RAST.CDS.657 and ERR2221167.contigs.RAST.CDS.657 | -
glutamine synthetase (uaaAgld) | ATP + Ammonium + Undecaprenyl-diphospho-N-acetylmuramoyl-(N-acetylglucosamine)-L-alanyl-D-glutamyl-L-lysyl-D-alanyl-D-alanine => ADP + H+ + phosphate + Undecaprenyl-diphospho-N-acetylmuramoyl-(N-acetylglucosamine)-L-alanyl-D-glutaminyl-L-lysyl-D-alanyl-D-alanine | cytoplasm | 6.3.1.2 | ERR2221167.contigs.RAST.CDS.1647 | -
Hexadecanoyl(palmitoyl)-glycerol-3-phosphate O-acyltransferase | Glycerol 3-phosphate + fa6coa,Iso-C16:0 CoA Isohexadecanoyl-CoA <=> 1-hexadecanoyl-sn-glycerol 3-phosphate + CoA | cytoplasm | - | ERR2221167.contigs.RAST.CDS.1947 and ERR2221167.contigs.RAST.CDS.1467 | -
phosphoglucosamine mutase | D-Glucosamine 1-phosphate <=> D-Glucosamine 6-phosphate | cytoplasm | 5.4.2.10 | ERR2221167.contigs.RAST.CDS.698 | -
Stearoyl-glycerol-3-phosphate O-acyltransferase | Glycerol 3-phosphate + Stearoyl-CoA (n-C18:0CoA) => 1-octadecanoyl-sn-glycerol 3-phosphate + CoA | cytoplasm | - | ERR2221167.contigs.RAST.CDS.1947 and ERR2221167.contigs.RAST.CDS.1467 | -
Tetradecanoyl-CoA(myristoyl)-glycerol-3-phosphate O-acyltransferase | Glycerol 3-phosphate + Tetradecanoyl-CoA (n-C14:0CoA) <=> 1-tetradecanoyl-sn-glycerol 3-phosphate + CoA | cytoplasm | - | ERR2221167.contigs.RAST.CDS.1467 and ERR2221167.contigs.RAST.CDS.1947 | -
DTDP-4-Dehydrorhamnose 3, 5-Epimerase | dTDP-4-dehydro-6-deoxy-alpha-D-glucose(2-) => dTDP-4-dehydro-6-deoxy-L-mannose(2-) | cytoplasm | 5.1.3.13 | ERR2221167.contigs.RAST.CDS.1891 | -
Myristoyl-lipoteichoic acid synthesis n=24 linked glucose substituted | Myristoyllipoteichoic acid (n=24), linked, unsubstituted + 24 UDPglucose <=> 24 H+ + Myristoyllipoteichoic acid (n=24), linked, glucose substituted + 24 UDP | cytoplasm | - | ERR2221167.contigs.RAST.CDS.452 or ERR2221167.contigs.RAST.CDS.1213 or ERR2221167.contigs.RAST.CDS.1214 | -
Palmitoyl-lipoteichoic acid synthesis n=24 linked glucose substituted | Palmitoyllipoteichoic acid (n=24), linked, unsubstituted + 24 UDPglucose <=> 24 H+ + Palmitoyllipoteichoic acid (n=24), linked, glucose substituted + 24 UDP | cytoplasm | - | ERR2221167.contigs.RAST.CDS.452 or ERR2221167.contigs.RAST.CDS.1214 or ERR2221167.contigs.RAST.CDS.1213 | -
Stearoyl-lipoteichoic acsd synthesis n=24 linked glucose substituted | Stearoyllipoteichoic acid (n=24), linked, unsubstituted + 24 UDPglucose <=> 24 H+ + Stearoyllipoteichoic acid (n=24), linked, glucose substituted + 24 UDP | cytoplasm | - | ERR2221167.contigs.RAST.CDS.1214 or ERR2221167.contigs.RAST.CDS.1213 or ERR2221167.contigs.RAST.CDS.452 | -
Anteisopentadecanoyl-lipoteichoic acid synthesis n=24 linked glucose substituted | Anteisopentadecanoyllipoteichoic acid (n=24), linked, unsubstituted + 24 UDPglucose <=> Anteisopentadecanoyllipoteichoic acid (n=24), linked, glucose substituted + 24 H+ + 24 UDP | cytoplasm | - | ERR2221167.contigs.RAST.CDS.452 or ERR2221167.contigs.RAST.CDS.1213 or ERR2221167.contigs.RAST.CDS.1214 | -
Anteisoheptadecanoyl-lipoteichoic acid synthesis n=24 linked glucose substituted | Anteisoheptadecanoyllipoteichoic acid (n=24), linked, unsubstituted + 24 UDPglucose <=> Anteisoheptadecanoyllipoteichoic acid (n=24), linked, glucose substituted + 24 H+ + 24 UDP | cytoplasm | - | ERR2221167.contigs.RAST.CDS.452 or ERR2221167.contigs.RAST.CDS.1214 or ERR2221167.contigs.RAST.CDS.1213 | -
Isotetradecanoyl-lipoteichoic acid synthesis n=24 linked glucose substituted | Isotetradecanoyllipoteichoic acid (n=24), linked, unsubstituted + 24 UDPglucose <=> 24 H+ + Isotetradecanoyllipoteichoic acid (n=24), linked, glucose substituted + 24 UDP | cytoplasm | - | ERR2221167.contigs.RAST.CDS.452 or ERR2221167.contigs.RAST.CDS.1213 or ERR2221167.contigs.RAST.CDS.1214 | -
Isopentadecanoyl-lipoteichoic acid synthesis n=24 linked glucose substituted | Isopentadecanoyllipoteichoic acid (n=24), linked, unsubstituted + 24 UDPglucose <=> 24 H+ + Isopentadecanoyllipoteichoic acid (n=24), linked, glucose substituted + 24 UDP | cytoplasm | - | ERR2221167.contigs.RAST.CDS.1213 or ERR2221167.contigs.RAST.CDS.1214 or ERR2221167.contigs.RAST.CDS.452 | -
Isohexadecanoyl-lipoteichoic acid synthesis n=24 linked glucose substituted | Isohexadecanoyllipoteichoic acid (n=24), linked, unsubstituted + 24 UDPglucose <=> 24 H+ + Isohexadecanoyllipoteichoic acid (n=24), linked, glucose substituted + 24 UDP | cytoplasm | - | ERR2221167.contigs.RAST.CDS.1214 or ERR2221167.contigs.RAST.CDS.1213 or ERR2221167.contigs.RAST.CDS.452 | -
Isoheptadecanoyl-lipoteichoic acid synthesis n=24 linked glucose substituted | Isoheptadecanoyllipoteichoic acid (n=24), linked, unsubstituted + 24 UDPglucose <=> 24 H+ + Isoheptadecanoyllipoteichoic acid (n=24), linked, glucose substituted + 24 UDP | cytoplasm | - | ERR2221167.contigs.RAST.CDS.1214 or ERR2221167.contigs.RAST.CDS.1213 or ERR2221167.contigs.RAST.CDS.452 | -
Myristoyl-lipoteichoic acid synthesis n=24 unlinked D-alanine substituted | 24 D-alanine + 24 ATP + Myristoyllipoteichoic acid (n=24), linked, unsubstituted => 24 AMP + 24 H2O + Myristoyllipoteichoic acid (n=24), linked, D-alanine substituted + 24 Diphosphate | cytoplasm | - | ERR2221167.contigs.RAST.CDS.559 | -
Palmitoyl-lipoteichoic acid synthesis n=24 unlinked D-alanine substituted | 24 D-alanine + 24 ATP + Palmitoyllipoteichoic acid (n=24), linked, unsubstituted => 24 AMP + 24 H2O + Palmitoyllipoteichoic acid (n=24), linked, D-alanine substituted + 24 Diphosphate | cytoplasm | - | ERR2221167.contigs.RAST.CDS.559 | -
Stearoyl-lipoteichoic acid synthesis n=24 unlinked D-alanine substituted | 24 D-alanine + 24 ATP + Stearoyllipoteichoic acid (n=24), linked, unsubstituted => 24 AMP + 24 H2O + 24 Diphosphate + Stearoyllipoteichoic acid (n=24), linked, D-alanine substituted | cytoplasm | - | ERR2221167.contigs.RAST.CDS.559 | -
Anteisopentadecanoyl-lipoteichoic acid synthesis n=24 unlinked D-alanine substituted | Anteisopentadecanoyllipoteichoic acid (n=24), linked, unsubstituted + 24 D-alanine + 24 ATP => Anteisopentadecanoyllipoteichoic acid (n=24), linked, D-alanine substituted + 24 AMP + 24 H2O + 24 Diphosphate | cytoplasm | - | ERR2221167.contigs.RAST.CDS.559 | -
Anteisoheptadecanoyl-lipoteichoic acid synthesis n=24 unlinked D-alanine substituted | Anteisoheptadecanoyllipoteichoic acid (n=24), linked, unsubstituted + 24 D-alanine + 24 ATP => Anteisoheptadecanoyllipoteichoic acid (n=24), linked, D-alanine substituted + 24 AMP + 24 H2O + 24 Diphosphate | cytoplasm | - | ERR2221167.contigs.RAST.CDS.559 | -
Isotetradecanoyl-lipoteichoic acid synthesis n=24 unlinked D-alanine substituted | 24 D-alanine + 24 ATP + Isotetradecanoyllipoteichoic acid (n=24), linked, unsubstituted => 24 AMP + 24 H2O + Isotetradecanoyllipoteichoic acid (n=24), linked, D-alanine substituted + 24 Diphosphate | cytoplasm | - | ERR2221167.contigs.RAST.CDS.559 | -
Isopentadecanoyl-lipoteichoic acid synthesis n=24 unlinked D-alanine substituted | 24 D-alanine + 24 ATP + Isopentadecanoyllipoteichoic acid (n=24), linked, unsubstituted => 24 AMP + 24 H2O + Isopentadecanoyllipoteichoic acid (n=24), linked, D-alanine substituted + 24 Diphosphate | cytoplasm | - | ERR2221167.contigs.RAST.CDS.559 | -
Isohexadecanoyl-lipoteichoic acid synthesis n=24 unlinked D-alanine substituted | 24 D-alanine + 24 ATP + Isohexadecanoyllipoteichoic acid (n=24), linked, unsubstituted => 24 AMP + 24 H2O + Isohexadecanoyllipoteichoic acid (n=24), linked, D-alanine substituted + 24 Diphosphate | cytoplasm | - | ERR2221167.contigs.RAST.CDS.559 | -
Isoheptadecanoyl-lipoteichoic acid synthesis n=24 unlinked D-alanine substituted | 24 D-alanine + 24 ATP + Isoheptadecanoyllipoteichoic acid (n=24), linked, unsubstituted => 24 AMP + 24 H2O + Isoheptadecanoyllipoteichoic acid (n=24), linked, D-alanine substituted + 24 Diphosphate | cytoplasm | - | ERR2221167.contigs.RAST.CDS.559 | -
UDP-N-acetylenolpyruvoylglucosamine reductase | H+ + NADPH + UDP-N-acetyl-3-O-(1-carboxyvinyl)-D-glucosamine => NADP+ + UDP-N-acetylmuramate | cytoplasm | 1.1.1.158 | ERR2221167.contigs.RAST.CDS.694 | -
UDP-N-acetylmuramoyl-L-alanine synthetase | L-alanine + ATP + UDP-N-acetylmuramate => ADP + H+ + phosphate + UDP-N-acetylmuramoyl-L-alanine | cytoplasm | 6.3.2.8 | ERR2221167.contigs.RAST.CDS.1638 | -
UDP-N-acetylmuramoyl-L-alanyl-D-glutamate synthetase | ATP + D-Glutamate + UDP-N-acetylmuramoyl-L-alanine => ADP + H+ + phosphate + UDP-N-acetylmuramoyl-L-alanyl-D-glutamate | cytoplasm | 6.3.2.9 | ERR2221167.contigs.RAST.CDS.769 | -
UDP-N-acetylmuramoyl-L-alanyl-D-glutamyl-meso-2,6-diaminopimelate synthetase | meso-2,6-Diaminoheptanedioate + ATP + UDP-N-acetylmuramoyl-L-alanyl-D-glutamate => ADP + H+ + phosphate + UDP-N-acetylmuramoyl-L-alanyl-D-gamma-glutamyl-meso-2,6-diaminopimelate | cytoplasm | 6.3.2.13 | - | -
UDP-N-acetylmuramoyl-L-alanyl-D-glutamyl-meso-2,6-diaminopimeloyl-D-alanyl-D-alanine synthetase | D-Alanyl-D-alanine + ATP + UDP-N-acetylmuramoyl-L-alanyl-D-gamma-glutamyl-meso-2,6-diaminopimelate => ADP + H+ + phosphate + UDP-N-acetylmuramoyl-L-alanyl-D-glutamyl-meso-2,6-diaminopimeloyl-D-alanyl-D-alanine | cytoplasm | 6.3.2.15 | - | -
Undecaprenyl diphosphate synthase | Farnesyl diphosphate + 8 Isopentenyl diphosphate => 8 Diphosphate + Undecaprenyl diphosphate | cytoplasm | 2.5.1.31 | ERR2221167.contigs.RAST.CDS.1614 | -

Genes: ERR2221167.contigs.RAST.CDS.562, ERR2221167.contigs.RAST.CDS.560, ERR2221167.contigs.RAST.CDS.561, ERR2221167.contigs.RAST.CDS.559, ERR2221167.contigs.RAST.CDS.657, ERR2221167.contigs.RAST.CDS.1647, ERR2221167.contigs.RAST.CDS.1947, ERR2221167.contigs.RAST.CDS.1467, ERR2221167.contigs.RAST.CDS.768, ERR2221167.contigs.RAST.CDS.290, ERR2221167.contigs.RAST.CDS.1582, ERR2221167.contigs.RAST.CDS.698, ERR2221167.contigs.RAST.CDS.1214, ERR2221167.contigs.RAST.CDS.1213, ERR2221167.contigs.RAST.CDS.452, ERR2221167.contigs.RAST.CDS.1891, ERR2221167.contigs.RAST.CDS.770, ERR2221167.contigs.RAST.CDS.769, ERR2221167.contigs.RAST.CDS.1638, ERR2221167.contigs.RAST.CDS.694, ERR2221167.contigs.RAST.CDS.860, ERR2221167.contigs.RAST.CDS.1614

Subsystem: Cell wall biosynthesis